One subsystem of C_scindens_ATCC35704 (cumbof/muODE), a genome-scale metabolic model of an organism or community that the file does not name: 5 reactions and 2 genes.

- ATP + Nicotinamide ribonucleotide <-> PPi + NAD in the cytosol. ATP:nicotinamide-nucleotide adenylyltransferase (EC 2.7.7.18), no gene assigned.
- H+ + PRPP + Quinolinate -> PPi + CO2 + Nicotinate ribonucleotide in the cytosol. Nicotinate-nucleotide:pyrophosphate phosphoribosyltransferase (carboxylating) (EC 2.4.2.19), encoded by CP036170_1_177.
- ATP + Nicotinate ribonucleotide <-> PPi + Deamido-NAD in the cytosol. ATP:nicotinamide-nucleotide adenylyltransferase (EC 2.7.7.18), no gene assigned.
- NH3 + ATP + Deamido-NAD -> PPi + 2 H+ + NAD + AMP in the cytosol. deamido-NAD+:ammonia ligase (AMP-forming) (EC 6.3.5.1), encoded by CP036170_1_3320.
- H2O + ATP + L-Glutamine + Deamido-NAD -> PPi + 2 H+ + NAD + AMP + L-Glutamate in the cytosol. Deamido-NAD+:L-glutamine amido-ligase (AMP-forming) (EC 6.3.5.1), encoded by CP036170_1_3320.

Subsystem: NAD biosynthesis from 2-amino-3-carboxymuconate semialdehyde